One subsystem of model (SysBioChalmers/EnzymeConstrained_humanModels), a genome-scale metabolic model of Homo sapiens: 49 reactions and 9 genes.

reaction | equation | compartment | EC | gene rule | PMID
HMR 3053 | 12,15,18,21-tetracosatetraenoyl-CoA + 11 CoA + 11 H2O + 11 NAD+ + 7 O2 -> 12 acetyl-CoA + 11 H+ + 7 H2O2 + 11 NADH | peroxisome | - | - | -
Acyl Coenzyme A Oxidase | hexacosanoyl-CoA + O2 -> (2E)-hexacosenoyl-CoA + H2O2 | peroxisome | 1.3.3.6 | ACOX3 or ACOX1 | 7876265, 17458872
Enoyl Coenzyme A Hydratase | (2E)-hexacosenoyl-CoA + H2O -> 3-hydroxyhexacosanoyl-CoA | peroxisome | 4.2.1.17 | HADHA and EHHADH and ECI1 and ECI2 | 16385454, 8902629, 9089413
3-Hydroxyacyl Coenzyme A Dehydrogenase | 3-hydroxyhexacosanoyl-CoA + NAD+ -> 3-oxohexacosanoyl-CoA + H+ + NADH | peroxisome | 1.1.1.35, 1.1.1.211 | ACAA1 and EHHADH and HSD17B4 | 16385454, 8902629, 9089413
HMR_3060 | 3-oxohexacosanoyl-CoA + CoA -> acetyl-CoA + tetracosanoyl-CoA | peroxisome | 2.3.1.16 | ACAA1 and MYO5B | 1679347
Acyl Coenzyme A Oxidase | O2 + tetracosanoyl-CoA -> (2E)-tetracosenoyl-CoA + H2O2 | peroxisome | 1.3.3.6 | ACOX3 or ACOX1 | -
Enoyl Coenzyme A Hydratase | (2E)-tetracosenoyl-CoA + H2O -> 3-hydroxytetracosanoyl-CoA | peroxisome | 4.2.1.17 | HADHA and EHHADH and ECI1 and ECI2 | -
3-Hydroxyacyl Coenzyme A Dehydrogenase | 3-hydroxytetracosanoyl-CoA + NAD+ -> 3-oxotetracosanoyl-CoA + H+ + NADH | peroxisome | 1.1.1.35, 1.1.1.211 | ACAA1 and EHHADH and HSD17B4 | -
Acetyl Coenzyme A C-Acyltransferase | 3-oxotetracosanoyl-CoA + CoA -> acetyl-CoA + docosanoyl-CoA | peroxisome | 2.3.1.16 | ACAA1 and MYO5B | -
Acyl Coenzyme A Oxidase | docosanoyl-CoA + O2 -> (2E)-docosenoyl-CoA + H2O2 | peroxisome | 1.3.3.6 | ACOX3 or ACOX1 | -
Enoyl Coenzyme A Hydratase | (2E)-docosenoyl-CoA + H2O -> 3-hydroxydocosanoyl-CoA | peroxisome | 4.2.1.17 | HADHA and EHHADH and ECI1 and ECI2 | -
3-Hydroxyacyl Coenzyme A Dehydrogenase | 3-hydroxydocosanoyl-CoA + NAD+ -> 3-oxodocosanoyl-CoA + H+ + NADH | peroxisome | 1.1.1.35, 1.1.1.211 | ACAA1 and EHHADH and HSD17B4 | -
Acetyl Coenzyme A C-Acyltransferase | 3-oxodocosanoyl-CoA + CoA -> acetyl-CoA + eicosanoyl-CoA | peroxisome | 2.3.1.16 | ACAA1 and MYO5B | -
Acyl Coenzyme A Oxidase | eicosanoyl-CoA + O2 -> (2E)-eicosenoyl-CoA + H2O2 | peroxisome | 1.3.3.6 | ACOX3 or ACOX1 | -
Enoyl Coenzyme A Hydratase | (2E)-eicosenoyl-CoA + H2O -> 3-hydroxyeicosanoyl-CoA | peroxisome | 4.2.1.17 | HADHA and EHHADH and ECI1 and ECI2 | -
3-Hydroxyacyl Coenzyme A Dehydrogenase | 3-hydroxyeicosanoyl-CoA + NAD+ -> 3-oxoeicosanoyl-CoA + H+ + NADH | peroxisome | 1.1.1.35, 1.1.1.211 | ACAA1 and EHHADH and HSD17B4 | -
Acetyl Coenzyme A C-Acyltransferase | 3-oxoeicosanoyl-CoA + CoA -> acetyl-CoA + stearoyl-CoA | peroxisome | 2.3.1.16 | ACAA1 and MYO5B | -
HMR_3074 | O2 + stearoyl-CoA -> (2E)-octadecenoyl-CoA + H2O2 | peroxisome | 1.3.3.6 | ACOX3 or ACOX1 | -
Enoyl Coenzyme A Hydratase | (2E)-octadecenoyl-CoA + H2O -> 3-hydroxyoctadecanoyl-CoA | peroxisome | 4.2.1.17 | HADHA and EHHADH and ECI1 and ECI2 | -
3-Hydroxyacyl Coenzyme A Dehydrogenase | 3-hydroxyoctadecanoyl-CoA + NAD+ -> 3-oxooctadecanoyl-CoA + H+ + NADH | peroxisome | 1.1.1.35, 1.1.1.211 | ACAA1 and EHHADH and HSD17B4 | -
HMR_3077 | 3-oxooctadecanoyl-CoA + CoA -> acetyl-CoA + palmitoyl-CoA | peroxisome | 2.3.1.16 | ACAA1 and MYO5B | -
HMR_3078 | O2 + palmitoyl-CoA -> (2E)-hexadecenoyl-CoA + H2O2 | peroxisome | 1.3.3.6 | ACOX3 or ACOX1 | 17603022, 6240978, 7876265
HMR_3079 | (2E)-hexadecenoyl-CoA + H2O -> (S)-3-hydroxyhexadecanoyl-CoA | peroxisome | 4.2.1.17 | HADHA and EHHADH and ECI1 and ECI2 | 8012501, 8188243
HMR_3080 | (S)-3-hydroxyhexadecanoyl-CoA + NAD+ -> 3-oxopalmitoyl-CoA + H+ + NADH | peroxisome | 1.1.1.35, 1.1.1.211 | ACAA1 and EHHADH and HSD17B4 | 10231530, 10329704, 1550553, 1651711, 7150615, 8188243, 8687463, 9553139
HMR_3081 | 3-oxopalmitoyl-CoA + CoA -> acetyl-CoA + myristoyl-CoA | peroxisome | 2.3.1.16 | ACAA1 and MYO5B | 10706581, 1121274, 1679347, 3194209, 6378901, 8241273
HMR_3082 | myristoyl-CoA + O2 -> (2E)-tetradecenoyl-CoA + H2O2 | peroxisome | 1.3.3.6 | ACOX3 or ACOX1 | 17603022, 6240978, 7876265
HMR_3083 | (2E)-tetradecenoyl-CoA + H2O -> (S)-3-hydroxytetradecanoyl-CoA | peroxisome | 4.2.1.17 | HADHA and EHHADH and ECI1 and ECI2 | 8012501, 8188243
HMR_3084 | (S)-3-hydroxytetradecanoyl-CoA + NAD+ -> 3-oxotetradecanoyl-CoA + H+ + NADH | peroxisome | 1.1.1.35, 1.1.1.211 | ACAA1 and EHHADH and HSD17B4 | 10231530, 10329704, 1550553, 1651711, 7150615, 8188243, 8687463, 9553139
HMR_3085 | 3-oxotetradecanoyl-CoA + CoA -> acetyl-CoA + lauroyl-CoA | peroxisome | 2.3.1.16 | ACAA1 and MYO5B | 1121274, 1679347, 3194209, 6378901, 8241273
HMR_3086 | lauroyl-CoA + O2 -> (2E)-dodecenoyl-CoA + H2O2 | peroxisome | 1.3.3.6 | ACOX3 or ACOX1 | 17603022, 6240978, 7876265
HMR_3087 | (2E)-dodecenoyl-CoA + H2O -> (S)-3-hydroxydodecanoyl-CoA | peroxisome | 4.2.1.17 | HADHA and EHHADH and ECI1 and ECI2 | 8012501, 8188243
HMR_3088 | (S)-3-hydroxydodecanoyl-CoA + NAD+ -> 3-oxododecanoyl-CoA + H+ + NADH | peroxisome | 1.1.1.35, 1.1.1.211 | ACAA1 and EHHADH and HSD17B4 | 10231530, 10329704, 1550553, 1651711, 7150615, 8188243, 8687463, 9553139
HMR_3089 | 3-oxododecanoyl-CoA + CoA -> acetyl-CoA + decanoyl-CoA | peroxisome | 2.3.1.16 | ACAA1 and MYO5B | 1121274, 1679347, 3194209, 6378901, 8241273
HMR_3090 | decanoyl-CoA + O2 -> (2E)-decenoyl-CoA + H2O2 | peroxisome | 1.3.3.6 | ACOX3 or ACOX1 | 17603022, 6240978, 7876265
HMR_3091 | (2E)-decenoyl-CoA + H2O -> (S)-hydroxydecanoyl-CoA | peroxisome | 4.2.1.17 | HADHA and EHHADH and ECI1 and ECI2 | 8012501, 8188243
HMR_3092 | (S)-hydroxydecanoyl-CoA + NAD+ -> 3-oxodecanoyl-CoA + H+ + NADH | peroxisome | 1.1.1.35, 1.1.1.211 | ACAA1 and EHHADH and HSD17B4 | 10231530, 10329704, 1550553, 1651711, 7150615, 8188243, 8687463, 9553139
HMR_3093 | 3-oxodecanoyl-CoA + CoA -> acetyl-CoA + octanoyl-CoA | peroxisome | 2.3.1.16 | ACAA1 and MYO5B | 1121274, 1679347, 3194209, 6378901, 8241273
Acyl Coenzyme A Oxidase | O2 + octanoyl-CoA -> (2E)-octenoyl-CoA + H2O2 | peroxisome | 1.3.3.6 | ACOX3 or ACOX1 | 13295225, 3597357
Enoyl Coenzyme A Hydratase | (2E)-octenoyl-CoA + H2O -> (S)-hydroxyoctanoyl-CoA | peroxisome | 4.2.1.17 | HADHA and EHHADH and ECI1 and ECI2 | 8012501, 8188243, 13295248
3-Hydroxyacyl Coenzyme A Dehydrogenase | (S)-hydroxyoctanoyl-CoA + NAD+ -> 3-oxooctanoyl-CoA + H+ + NADH | peroxisome | 1.1.1.35, 1.1.1.211 | ACAA1 and EHHADH and HSD17B4 | 10231530, 10329704, 1550553, 1651711, 7150615, 8188243, 8687463, 9553139
Acetyl Coenzyme A C-Acyltransferase | 3-oxooctanoyl-CoA + CoA -> acetyl-CoA + hexanoyl-CoA | peroxisome | 2.3.1.16 | ACAA1 and MYO5B | 1121274, 1679347, 3194209, 6378901, 8241273, 1550553
Acyl Coenzyme A Oxidase | hexanoyl-CoA + O2 -> (2E)-hexenoyl-CoA + H2O2 | peroxisome | 1.3.3.6 | ACOX3 or ACOX1 | 13295225, 3597357
Enoyl Coenzyme A Hydratase | (2E)-hexenoyl-CoA + H2O -> (S)-hydroxyhexanoyl-CoA | peroxisome | 4.2.1.17 | HADHA and EHHADH and ECI1 and ECI2 | 8012501, 8188243
3-Hydroxyacyl Coenzyme A Dehydrogenase | (S)-hydroxyhexanoyl-CoA + NAD+ -> 3-oxohexanoyl-CoA + H+ + NADH | peroxisome | 1.1.1.35, 1.1.1.211 | ACAA1 and EHHADH and HSD17B4 | 10231530, 10329704, 1550553, 1651711, 7150615, 8188243, 8687463, 9553139
Acetyl Coenzyme A C-Acyltransferase | 3-oxohexanoyl-CoA + CoA -> acetyl-CoA + butyryl-CoA | peroxisome | 2.3.1.16 | ACAA1 and MYO5B | 10806397, 1121274, 1679347, 1735445, 1979337, 2048733, 3194209, 6378901, 8241273, 1550553
Acyl Coenzyme A Oxidase | butyryl-CoA + O2 -> crotonyl-CoA + H2O2 | peroxisome | 1.3.3.6 | ACOX3 or ACOX1 | 13295225, 3597357
HMR_3103 | crotonyl-CoA + H2O -> (S)-3-hydroxybutyryl-CoA | peroxisome | 4.2.1.17 | HADHA and EHHADH and ECI1 and ECI2 | 1735445, 8012501, 8188243, 13295248
HMR_3104 | (S)-3-hydroxybutyryl-CoA + NAD+ -> acetoacetyl-CoA + H+ + NADH | peroxisome | 1.1.1.35, 1.1.1.211 | ACAA1 and EHHADH and HSD17B4 | 10231530, 10329704, 1651711, 1735445, 6773478, 7150615, 8188243, 8687463, 9553139
HMR 3055 | (9Z,12Z,15Z,18Z)-tetracosatetraenoyl-CoA + 11 CoA + 11 H2O + 11 NAD+ + 11 O2 -> 12 acetyl-CoA + 3 H+ + 11 H2O2 + 11 NADH | peroxisome | - | - | -

Subsystem: Beta oxidation of even-chain fatty acids (peroxisomal)